Butanoate metabolism - Afipia carboxidovorans OM5 (Mississippi)
KEGG pathway oca00650
Organism: Afipia carboxidovorans OM5 (Mississippi) (Prokaryotes > Bacteria > Alphaproteobacteria > Afipia)
Genes are placed on KEGG's reference pathway by orthology. The organism may not use every step.
Class: Metabolism > Carbohydrate metabolism

Reactions
Acetyl-CoA <=> Acetoacetyl-CoA. 2 Acetyl-CoA <=> CoA + Acetoacetyl-CoA (R00238, EC 2.3.1.16, 2.3.1.9). Catalysed by acetyl-CoA C-acetyltransferase: OCAR_4107, OCAR_4991, OCAR_5222, OCAR_7442.
Acetoacetate <=> (R)-3-Hydroxybutanoate. (R)-3-Hydroxybutanoate + NAD+ <=> Acetoacetate + NADH + H+ (R01361, EC 1.1.1.30). Catalysed by 3-hydroxybutyrate dehydrogenase: OCAR_7381.
Succinate semialdehyde => Succinate. Succinate semialdehyde + NAD+ + H2O <=> Succinate + NADH + H+ (R00713, EC 1.2.1.16). Catalysed by succinate-semialdehyde dehydrogenase / glutarate-semialdehyde dehydrogenase: OCAR_7071.
Succinate semialdehyde => Succinate. Succinate semialdehyde + NADP+ + H2O <=> Succinate + NADPH + H+ (R00714, EC 1.2.1.16, 1.2.1.79). Catalysed by succinate-semialdehyde dehydrogenase / glutarate-semialdehyde dehydrogenase: OCAR_7071.
Acetoacetate <=> Acetoacetyl-CoA. Succinyl-CoA + Acetoacetate <=> Succinate + Acetoacetyl-CoA (R00410, EC 2.8.3.5). Catalysed by 3-oxoacid CoA-transferase subunit A: OCAR_5116; 3-oxoacid CoA-transferase subunit B: OCAR_5117.
Succinate <=> Fumarate. Quinone + Succinate <=> Hydroquinone + Fumarate (R02164, EC 1.3.5.1). Catalysed by succinate dehydrogenase flavoprotein subunit: sdhA (OCAR_4289); succinate dehydrogenase iron-sulfur subunit: OCAR_4290; succinate dehydrogenase cytochrome b subunit: sdhC (OCAR_4287); succinate dehydrogenase membrane anchor subunit: sdhD (OCAR_4288).
(R)-Malate <=> Pyruvate. (R)-Malate + NAD+ <=> Pyruvate + CO2 + NADH + H+ (R00215, EC 1.1.1.83). Catalysed by tartrate dehydrogenase/decarboxylase / D-malate dehydrogenase: OCAR_4377, OCAR_5921.
Pyruvate => (S)-2-Acetolactate. (S)-2-Acetolactate + CO2 <=> 2 Pyruvate (R00226, EC 2.2.1.6). Catalysed by acetolactate synthase I/II/III large subunit: ilvB (OCAR_5290); acetolactate synthase I/III small subunit: ilvN (OCAR_5291).
Crotonoyl-CoA <=> (S)-3-Hydroxybutanoyl-CoA. (S)-3-Hydroxybutanoyl-CoA <=> Crotonoyl-CoA + H2O (R03026, EC 4.2.1.17). Catalysed by 3-hydroxyacyl-CoA dehydrogenase / enoyl-CoA hydratase / 3-hydroxybutyryl-CoA epimerase: OCAR_5223.
(S)-3-Hydroxybutanoyl-CoA <=> Acetoacetyl-CoA. (S)-3-Hydroxybutanoyl-CoA + NAD+ <=> Acetoacetyl-CoA + NADH + H+ (R01975, EC 1.1.1.35). Catalysed by 3-hydroxyacyl-CoA dehydrogenase / enoyl-CoA hydratase / 3-hydroxybutyryl-CoA epimerase: OCAR_5223.
(S)-3-Hydroxybutanoyl-CoA <=> Acetoacetyl-CoA. (S)-3-Hydroxybutanoyl-CoA + NADP+ <=> Acetoacetyl-CoA + NADPH + H+ (R01976, EC 1.1.1.157). Catalysed by 3-hydroxybutyryl-CoA dehydrogenase: OCAR_4755.
(S)-3-Hydroxybutanoyl-CoA <=> (R)-3-Hydroxybutanoyl-CoA (R03276, EC 5.1.2.3). Catalysed by 3-hydroxyacyl-CoA dehydrogenase / enoyl-CoA hydratase / 3-hydroxybutyryl-CoA epimerase: OCAR_5223.
(R)-3-Hydroxybutanoyl-CoA <=> Acetoacetyl-CoA. (R)-3-Hydroxybutanoyl-CoA + NADP+ <=> Acetoacetyl-CoA + NADPH + H+ (R01977, EC 1.1.1.36). Catalysed by acetoacetyl-CoA reductase: OCAR_4106, OCAR_4863.
(R)-3-Hydroxybutanoyl-CoA <=> Poly-beta-hydroxybutyrate. n (R)-3-Hydroxybutanoyl-CoA <=> Poly-beta-hydroxybutyrate + n CoA (R04254, EC 2.3.1.304). Catalysed by poly[(R)-3-hydroxyalkanoate] polymerase subunit PhaC: phbC (OCAR_4862), OCAR_6012.
Poly-beta-hydroxybutyrate <=> (R)-3-((R)-3-Hydroxybutanoyloxy)butanoate. Poly-beta-hydroxybutyrate + H2O <=> Poly[(R)-3-hydroxybutanoate]x + (R)-3-((R)-3-Hydroxybutanoyloxy)butanoate (R05118, EC 3.1.1.75). Catalysed by poly(3-hydroxybutyrate) depolymerase: OCAR_4132.
Vinylacetyl-CoA <=> Crotonoyl-CoA (R03031, EC 5.3.3.3). Catalysed by 4-hydroxybutyryl-CoA dehydratase / vinylacetyl-CoA-Delta-isomerase: OCAR_6245.
2-Hydroxyglutarate <=> 2-Hydroxyglutaryl-CoA. Acetyl-CoA + 2-Hydroxyglutarate <=> Acetate + 2-Hydroxyglutaryl-CoA (R04000, EC 2.8.3.12). Catalysed by glutaconate CoA-transferase, subunit A: OCAR_6776, OCAR_7354; glutaconate CoA-transferase, subunit B: OCAR_6775, OCAR_7355.
4-Hydroxybutyryl-CoA <=> Crotonoyl-CoA. 4-Hydroxybutyryl-CoA <=> Crotonoyl-CoA + H2O (R10782, EC 4.2.1.120). Catalysed by 4-hydroxybutyryl-CoA dehydratase / vinylacetyl-CoA-Delta-isomerase: OCAR_6245.

Compounds on the reference map, across all species
Pyruvate; Acetyl-CoA; L-Glutamate; 2-Oxoglutarate; Succinate; Succinyl-CoA; Fumarate; Methanol; Butanoyl-CoA; Acetoacetate; Acetone; Succinate semialdehyde; Butanoic acid; Acetoacetyl-CoA; 4-Aminobutanoate; (S)-3-Hydroxy-3-methylglutaryl-CoA; (R)-Malate; Diacetyl; (R)-Acetoin; Crotonoyl-CoA; 4-Hydroxybutanoic acid; (R)-3-Hydroxybutanoate; (S)-3-Hydroxybutanoyl-CoA; Maleic acid; Butanal; (S)-Acetoin; Propan-2-ol; Vinylacetyl-CoA; Glutaconyl-1-CoA; Butanoylphosphate; 2-Hydroxyglutarate; (R,R)-Butane-2,3-diol; (S,S)-Butane-2,3-diol; 2-Hydroxyglutaryl-CoA; (R)-3-Hydroxybutanoyl-CoA; (R)-3-((R)-3-Hydroxybutanoyloxy)butanoate; (S)-2-Acetolactate; 1-Butanol; Poly-beta-hydroxybutyrate; 3-Butynoate; 3-Butyn-1-al; 3-Butyn-1-ol; 4-Hydroxybutyryl-CoA; Methyl acetate; meso-2,3-Butanediol; Propane; Butane

Related pathways
Glycolysis / Gluconeogenesis; Citrate cycle (TCA cycle); Alanine, aspartate and glutamate metabolism; Arginine and proline metabolism; Pyruvate metabolism; Vitamin B6 metabolism
